HMR_ecModel (SysBioChalmers/EnzymeConstrained_humanModels): Vitamin E metabolism
Organism: an organism or community that the file does not name
24 reactions.
The model file names no subsystems; reactions are grouped by the subsystem or pathway that their identifiers have in BiGG, VMH, KEGG or MetaCyc, so a group may be only a fragment of its pathway.

reaction | equation | compartment | EC | gene rule | PMID
HMR_6434 | 9-carboxy-alpha-tocotrienol + ATP + CoA + 3 H+ + H2O + NAD+ + O2 => 7-carboxy-alpha-tocotrienol + AMP + H2O2 + NADH + PPi + propanoyl-CoA | mitochondria | - | - | -
HMR_6447 | 13-carboxy-gamma-tocotrienol + ATP + CoA + 3 H+ + H2O + NAD+ + O2 => 11-carboxy-gamma-tocotrienol + AMP + H2O2 + NADH + PPi + propanoyl-CoA | mitochondria | - | - | -
HMR_6461 | nitrosoperoxycarbonate => CO2 + H+ + peroxynitrite | cytosol | - | - | -
(reversible) | gamma-tocopherol + H+ + peroxynitrite => 5-nitro-gamma-tocopherol + H2O | cytosol | - | - | -
HMR_6459 | 5-nitro-gamma-tocopherol + H+ => gamma-tocopheroxyl-radical + nitrite | cytosol | - | - | -
HMR 6456 | gamma-tocopheroxyl-radical + H+ => gamma-tocopherol | cytosol | - | - | -
(reversible) | gamma-tocopherol => gamma-tocopheroxyl-radical + H+ | cytosol | - | - | -
(reversible) | gamma-tocopheroxyl-radical + hydroxide => 8alpha-hydroxy-gamma-tocopherone | cytosol | - | - | -
HMR_6457 | 8alpha-hydroxy-gamma-tocopherone => gamma-tocopheroxyl-radical + hydroxide | cytosol | - | - | -
(reversible) | gamma-tocopheroxyl-radical + nitrite => 5-nitro-gamma-tocopherol + H+ | cytosol | - | - | -
HMR_6460 | 5-nitro-gamma-tocopherol + H2O => gamma-tocopherol + H+ + peroxynitrite | cytosol | - | - | -
HMR_6458 | 8alpha-hydroxy-gamma-tocopherone => gamma-tocopheryl-quinone | cytosol | - | - | -
(reversible) | gamma-tocopheryl-quinone => 8alpha-hydroxy-gamma-tocopherone | cytosol | - | - | -
HMR_6470 | 13-carboxy-gamma-tocopherol + ATP + CoA + H+ + H2O + NAD+ + O2 => 11-carboxy-gamma-chromanol + AMP + H2O2 + NADH + PPi + propanoyl-CoA | mitochondria | - | - | -
HMR_6482 | 13-carboxy-alpha-tocopherol + ATP + CoA + H+ + H2O + NAD+ + O2 => 11-carboxy-alpha-chromanol + AMP + H2O2 + NADH + PPi + propanoyl-CoA | mitochondria | - | - | -
HMR_6488 | 7-carboxy-alpha-chromanol + ATP + CoA + H+ + H2O + NAD+ + O2 => 5-carboxy-alpha-chromanol + acetyl-CoA + AMP + H2O2 + NADH + PPi | mitochondria | - | - | -
HMR_6423 | alpha-tocotrienol + monodehydroascorbate => alpha-tocotrienoxyl radical + ascorbate | cytosol | - | - | -
(reversible) | alpha-tocotrienoxyl radical + ascorbate => alpha-tocotrienol + monodehydroascorbate | cytosol | - | - | -
HMR_6499 | alpha-tocopherol [cytosol] + 2 H+ [cytosol] + ubiquinone [mitochondria] => alpha-tocopheryl quinone [cytosol] + ubiquinol [mitochondria] | several | - | - | -
(reversible) | alpha-tocopheryl quinone [cytosol] + ubiquinol [mitochondria] => alpha-tocopherol [cytosol] + 2 H+ [cytosol] + ubiquinone [mitochondria] | several | - | - | -
(reversible) | alpha-tocopheryl quinone [cytosol] + ubiquinol [mitochondria] => alpha-tocopheryl hydroquinone [cytosol] + ubiquinone [mitochondria] | several | - | - | -
HMR 6500 | alpha-tocopheryl hydroquinone [cytosol] + ubiquinone [mitochondria] => alpha-tocopheryl quinone [cytosol] + ubiquinol [mitochondria] | several | - | - | -
(reversible) | alpha-tocopheryl quinone => 8alpha-hydroxytocopherone | cytosol | - | - | -
HMR_6501 | 8alpha-hydroxytocopherone => alpha-tocopheryl quinone | cytosol | - | - | -